Cell Envelope Biosynthesis in an organism or community that the file does not name
Subsystem of 997_or_mb1_mdr_rdr_dp_mb2_lib_bz_fix (JorgeAEP/JorgeEspejel_MasterThesis), a genome-scale metabolic model of an organism or community that the file does not name. It holds 53 reactions and 44 genes.
The model file names no subsystems; reactions are grouped by the subsystem or pathway that their identifiers have in BiGG, VMH, KEGG or MetaCyc, so a group may be only a fragment of its pathway.

- (R)-3-Hydroxytetradecanoyl-[acyl-carrier protein] → H2O + Trans-Tetradec-2-enoyl-[acyl-carrier protein] in the cytosol. 3-hydroxyacyl-[acyl-carrier-protein] dehydratase (n-C14:0) (EC 2.3.1.-, 2.3.1.85, 2.3.1.86, 4.2.1.59, 4.2.1.61), encoded by HOBPFJ_05057 or HOBPFJ_05588. KEGG R04568; MetaNetX MNXR94879.
- H+ + NADH + Trans-Tetradec-2-enoyl-[acyl-carrier protein] → Myristoyl-ACP (n-C14:0ACP) + NAD+ in the cytosol. Enoyl-[acyl-carrier-protein] reductase (NADH) (n-C14:0) (EC 2.3.1.-), encoded by HOBPFJ_01924. MetaNetX MNXR97851.
- H2O + Myristoyl-ACP (n-C14:0ACP) → Acyl carrier protein + H+ + Tetradecanoate (n-C14:0) in the cytosol. Fatty-acyl-ACP hydrolase (EC 3.1.2.14), encoded by HOBPFJ_05166. MetaNetX MNXR99089.
- Acyl carrier protein + ATP + Tetradecanoate (n-C14:0) → AMP + Myristoyl-ACP (n-C14:0ACP) + Diphosphate in the cytosol. Acyl-[acyl-carrier-protein] synthetase (n-C14:0) (EC 6.2.1.20), encoded by HOBPFJ_02375. MetaNetX MNXR95138.
- Acyl carrier protein + ATP + Hexadecanoate (n-C16:0) → AMP + Palmitoyl-ACP (n-C16:0ACP) + Diphosphate in the cytosol. Acyl-[acyl-carrier-protein] synthetase  (n-C16:0) (EC 6.2.1.20), encoded by HOBPFJ_02375. MetaNetX MNXR95142.
- H2O + Palmitoyl-ACP (n-C16:0ACP) → Acyl carrier protein + H+ + Hexadecanoate (n-C16:0) in the cytosol. Fatty-acyl-ACP hydrolase (EC 3.1.2.14), encoded by HOBPFJ_05166. MetaNetX MNXR99097.
- Acyl carrier protein + ATP + Octadecenoate (n-C18:1) → AMP + Cis-octadec-11-enoyl-[acyl-carrier protein] (n-C18:1) + Diphosphate in the cytosol. Acyl-[acyl-carrier-protein] synthetase  (n-C18:1), encoded by HOBPFJ_02375. MetaNetX MNXR95144.
- Acyl carrier protein + ATP + Decanoate (n-C10:0) → AMP + Decanoyl-ACP (n-C10:0ACP) + Diphosphate in the cytosol. Acyl-[acyl-carrier-protein] synthetase  (n-C10:0) (EC 6.2.1.20), encoded by HOBPFJ_02375. MetaNetX MNXR95147.
- Decanoyl-ACP (n-C10:0ACP) + H2O → Acyl carrier protein + Decanoate (n-C10:0) + H+ in the cytosol. Fatty-acyl-ACP hydrolase (EC 3.1.2.21), encoded by HOBPFJ_05166. MetaNetX MNXR99086.
- H+ + NADPH + Trans-Tetradec-2-enoyl-[acyl-carrier protein] → Myristoyl-ACP (n-C14:0ACP) + NADP+ in the cytosol. Enoyl-[acyl-carrier-protein] reductase (NADPH) (n-C14:0) (EC 2.3.1.86), encoded by HOBPFJ_01924. MetaNetX MNXR97852.
- Acetoacetyl-ACP + H+ + NADPH ⇌ (3R)-3-Hydroxyacyl-[acyl-carrier protein] + NADP+ in the cytosol. 3-oxoacyl-[acyl-carrier-protein] reductase (n-C4:0) (EC 1.1.1.100), encoded by HOBPFJ_00546 or HOBPFJ_00893 or HOBPFJ_02376 or HOBPFJ_04220 or HOBPFJ_04865. MetaNetX MNXR94950.
- (3R)-3-Hydroxyacyl-[acyl-carrier protein] → But-2-enoyl-[acyl-carrier protein] + H2O in the cytosol. 3-hydroxyacyl-[acyl-carrier-protein] dehydratase (n-C4:0) (EC 4.2.1.58), encoded by HOBPFJ_05057 or HOBPFJ_05588. MetaNetX MNXR94885.
- 2 D-Alanine + ATP ⇌ ADP + D-Alanyl-D-alanine + H+ + Phosphate in the cytosol. D-alanine-D-alanine ligase (reversible) (EC 6.3.2.4), encoded by HOBPFJ_04743. Rhea 11224, 11225; KEGG R01150; MetaNetX MNXR95678.
- D-Alanyl-D-alanine + ATP + UDP-N-acetylmuramoyl-L-alanyl-D-gamma-glutamyl-meso-2,6-diaminopimelate → ADP + H+ + Phosphate + UDP-N-acetylmuramoyl-L-alanyl-D-glutamyl-meso-2,6-diaminopimeloyl-D-alanyl-D-alanine in the cytosol. UDP-N-acetylmuramoyl-L-alanyl-D-glutamyl-meso-2,6-diaminopimeloyl-D-alanyl-D-alanine synthetase (EC 6.3.2.10), encoded by HOBPFJ_04737. MetaNetX MNXR105094.
- Undecaprenyl phosphate + UDP-N-acetylmuramoyl-L-alanyl-D-glutamyl-meso-2,6-diaminopimeloyl-D-alanyl-D-alanine → Undecaprenyl-diphospho-N-acetylmuramoyl-L-alanyl-D-glutamyl-meso-2,6-diaminopimeloyl-D-alanyl-D-alanine + UMP in the cytosol. Phospho-N-acetylmuramoyl-pentapeptide-transferase (meso-2,6-diaminopimelate) (EC 2.7.8.13), encoded by HOBPFJ_04738. MetaNetX MNXR102373.
- UDP-N-acetyl-D-glucosamine + Undecaprenyl-diphospho-N-acetylmuramoyl-L-alanyl-D-glutamyl-meso-2,6-diaminopimeloyl-D-alanyl-D-alanine → H+ + Undecaprenyl-diphospho-N-acetylmuramoyl-(N-acetylglucosamine)-L-ala-D-glu-meso-2,6-diaminopimeloyl-D-ala-D-ala + UDP in the cytosol. UDP-N-acetylglucosamine-N-acetylmuramyl-(pentapeptide)pyrophosphoryl-undecaprenol N-acetylglucosamine transferase (EC 2.4.1.227), encoded by HOBPFJ_04741. Rhea 31227, 31228; KEGG R05032, R06174; MetaNetX MNXR139325.
- Ethanolamine → Acetaldehyde + Ammonium in the cytosol. Ethanolamine ammonia-lyase (EC 4.3.1.7), encoded by HOBPFJ_03082 and HOBPFJ_03083. Rhea 15313, 15314; KEGG R00749; MetaNetX MNXR97968.
- ATP [cytosol] + CoA [cytosol] + Decanoate (n-C10:0) [periplasm] + H+ [periplasm] → AMP [cytosol] + Decanoyl-CoA (n-C10:0CoA) [cytosol] + H+ [cytosol] + Diphosphate [cytosol]. Fatty-acid-CoA ligase (decanoate transport via vectoral Co-A coupling), encoded by HOBPFJ_01256 or HOBPFJ_01361 or HOBPFJ_02487 or HOBPFJ_02488. MetaNetX MNXR99142.
- Decanoyl-CoA (n-C10:0CoA) + H2O → CoA + Decanoate (n-C10:0) + H+ in the cytosol. Fatty-acid-CoA thioesterase (decanoate) (EC 3.1.2.2), encoded by HOBPFJ_03012. MetaNetX MNXR99127.
- ATP [cytosol] + CoA [cytosol] + Dodecanoate (n-C12:0) [periplasm] + H+ [periplasm] → AMP [cytosol] + Dodecanoyl-CoA (n-C12:0CoA) [cytosol] + H+ [cytosol] + Diphosphate [cytosol]. Fatty-acid-CoA ligase (dodecanoate transport via vectoral Co-A coupling), encoded by HOBPFJ_01256 or HOBPFJ_01361 or HOBPFJ_02487 or HOBPFJ_02488. MetaNetX MNXR99144.
- Dodecanoyl-CoA (n-C12:0CoA) + H2O → CoA + Dodecanoate (n-C12:0) + H+ in the cytosol. Fatty-acid-CoA thioesterase (dodecanoate) (EC 3.1.2.2), encoded by HOBPFJ_03012. MetaNetX MNXR99128.
- ATP [cytosol] + CoA [cytosol] + H+ [periplasm] + Tetradecanoate (n-C14:0) [periplasm] → AMP [cytosol] + H+ [cytosol] + Diphosphate [cytosol] + Tetradecanoyl-CoA (n-C14:0CoA) [cytosol]. Fatty-acid-CoA ligase (tetradecanoate transport via vectoral Co-A coupling), encoded by HOBPFJ_01256 or HOBPFJ_01361 or HOBPFJ_02487 or HOBPFJ_02488. MetaNetX MNXR99147.
- H2O + Tetradecanoyl-CoA (n-C14:0CoA) → CoA + H+ + Tetradecanoate (n-C14:0) in the cytosol. Fatty-acid-CoA thioesterase (tetradecanoate) (EC 3.1.2.2), encoded by HOBPFJ_03012 or HOBPFJ_03756. MetaNetX MNXR99129.
- ATP [cytosol] + CoA [cytosol] + H+ [periplasm] + Tetradecenoate (n-C14:1) [periplasm] → AMP [cytosol] + H+ [cytosol] + Diphosphate [cytosol] + Tetradecenoyl-CoA (n-C14:1CoA) [cytosol]. Fatty-acid-CoA ligase (tetradecenoate transport via vectoral Co-A coupling), encoded by HOBPFJ_01256 or HOBPFJ_01361 or HOBPFJ_02487 or HOBPFJ_02488. MetaNetX MNXR99149.
- H2O + Tetradecenoyl-CoA (n-C14:1CoA) → CoA + H+ + Tetradecenoate (n-C14:1) in the cytosol. Fatty-acid-CoA thioesterase (tetradecenoate), encoded by HOBPFJ_03012. MetaNetX MNXR99130.
- ATP [cytosol] + CoA [cytosol] + H+ [periplasm] + Hexadecanoate (n-C16:0) [periplasm] → AMP [cytosol] + H+ [cytosol] + Palmitoyl-CoA (n-C16:0CoA) [cytosol] + Diphosphate [cytosol]. Fatty-acid-CoA ligase (hexadecanoate transport via vectoral Co-A coupling), encoded by HOBPFJ_01256 or HOBPFJ_01361 or HOBPFJ_02487 or HOBPFJ_02488. Rhea 51716, 51717; MetaNetX MNXR99155.
- H2O + Palmitoyl-CoA (n-C16:0CoA) → CoA + H+ + Hexadecanoate (n-C16:0) in the cytosol. Fatty-acid-CoA thioesterase (hexadecanoate) (EC 3.1.2.2, 3.1.2.22), encoded by HOBPFJ_03012 or HOBPFJ_03756. Rhea 16645, 16646; KEGG R01274; MetaNetX MNXR99131.
- ATP [cytosol] + CoA [cytosol] + H+ [periplasm] + Hexadecenoate (n-C16:1) [periplasm] → AMP [cytosol] + H+ [cytosol] + Hexadecenoyl-CoA (n-C16:1CoA) [cytosol] + Diphosphate [cytosol]. Fatty-acid-CoA ligase (hexadecenoate transport via vectoral Co-A coupling), encoded by HOBPFJ_01256 or HOBPFJ_01361 or HOBPFJ_02487 or HOBPFJ_02488. MetaNetX MNXR99158.
- H2O + Hexadecenoyl-CoA (n-C16:1CoA) → CoA + H+ + Hexadecenoate (n-C16:1) in the cytosol. Fatty-acid-CoA thioesterase (hexadecenoate), encoded by HOBPFJ_03012 or HOBPFJ_03756. MetaNetX MNXR99132.
- ATP [cytosol] + CoA [cytosol] + H+ [periplasm] + Octadecanoate (n-C18:0) [periplasm] → AMP [cytosol] + H+ [cytosol] + Diphosphate [cytosol] + Stearoyl-CoA (n-C18:0CoA) [cytosol]. Fatty-acid-CoA ligase (octadecanoate transport via vectoral Co-A coupling), encoded by HOBPFJ_01256 or HOBPFJ_01361 or HOBPFJ_02487 or HOBPFJ_02488. Rhea 51720, 51721; MetaNetX MNXR99167.
- H2O + Stearoyl-CoA (n-C18:0CoA) → CoA + H+ + Octadecanoate (n-C18:0) in the cytosol. Fatty-acid-CoA thioesterase (octadecanoate) (EC 3.1.2.2), encoded by HOBPFJ_03012. Rhea 30139, 30140; KEGG R08174; MetaNetX MNXR99133.
- ATP [cytosol] + CoA [cytosol] + H+ [periplasm] + Octadecenoate (n-C18:1) [periplasm] → AMP [cytosol] + H+ [cytosol] + Octadecenoyl-CoA (n-C18:1CoA) [cytosol] + Diphosphate [cytosol]. Fatty-acid-CoA ligase (octadecenoate transport via vectoral Co-A coupling), encoded by HOBPFJ_01256 or HOBPFJ_01361 or HOBPFJ_02487 or HOBPFJ_02488. MetaNetX MNXR99173.
- H2O + Octadecenoyl-CoA (n-C18:1CoA) → CoA + H+ + Octadecenoate (n-C18:1) in the cytosol. Fatty-acid-CoA thioesterase (octadecenoate), encoded by HOBPFJ_03012. MetaNetX MNXR99134.
- ATP [cytosol] + CoA [cytosol] + H+ [periplasm] + Hexanoate (n-C6:0) [periplasm] → AMP [cytosol] + H+ [cytosol] + Hexanoyl-CoA (n-C6:0CoA) [cytosol] + Diphosphate [cytosol]. Fatty-acid-CoA ligase (hexanoate transport via vectoral Co-A coupling), encoded by HOBPFJ_01256 or HOBPFJ_01361 or HOBPFJ_02487 or HOBPFJ_02488. MetaNetX MNXR99204.
- H2O + Hexanoyl-CoA (n-C6:0CoA) → CoA + H+ + Hexanoate (n-C6:0) in the cytosol. Fatty-acid-CoA thioesterase (hexanoate), encoded by HOBPFJ_03012. MetaNetX MNXR99139.
- ATP [cytosol] + CoA [cytosol] + H+ [periplasm] + Octanoate (n-C8:0) [periplasm] → AMP [cytosol] + H+ [cytosol] + Octanoyl-CoA (n-C8:0CoA) [cytosol] + Diphosphate [cytosol]. Fatty-acid-CoA ligase (octanoate transport via vectoral Co-A coupling), encoded by HOBPFJ_01256 or HOBPFJ_01361 or HOBPFJ_02487 or HOBPFJ_02488. Rhea 51824, 51825; MetaNetX MNXR99206.
- H2O + Octanoyl-CoA (n-C8:0CoA) → CoA + H+ + Octanoate (n-C8:0) in the cytosol. Fatty-acid-CoA thioesterase (octanoate), encoded by HOBPFJ_03012. Rhea 30143, 30144; MetaNetX MNXR99140.
- Acetyl-CoA + D-Glucosamine 1-phosphate → N-Acetyl-D-glucosamine 1-phosphate + CoA + H+ in the cytosol. Glucosamine-1-phosphate N-acetyltransferase (EC 2.3.1.157, 2.3.1.4), encoded by HOBPFJ_03798 or HOBPFJ_05394. MetaNetX MNXR99841.
- N-Acetyl-D-glucosamine 1-phosphate + H+ + UTP → Diphosphate + UDP-N-acetyl-D-glucosamine in the cytosol. UDP-N-acetylglucosamine diphosphorylase (EC 2.7.7.23), encoded by HOBPFJ_03798 or HOBPFJ_05394. MetaNetX MNXR105033.
- Phosphoenolpyruvate + UDP-N-acetyl-D-glucosamine → Phosphate + UDP-N-acetyl-3-O-(1-carboxyvinyl)-D-glucosamine in the cytosol. UDP-N-acetylglucosamine 1-carboxyvinyltransferase (EC 2.5.1.7), encoded by HOBPFJ_04692. Rhea 18681, 18682; KEGG R00660; MetaNetX MNXR105032.
- H+ + NADPH + UDP-N-acetyl-3-O-(1-carboxyvinyl)-D-glucosamine → NADP+ + UDP-N-acetylmuramate in the cytosol. UDP-N-acetylenolpyruvoylglucosamine reductase (EC 1.3.1.98), encoded by HOBPFJ_00509. Rhea 12248, 12249; KEGG R03192; MetaNetX MNXR141027.
- L-Alanine + ATP + UDP-N-acetylmuramate → ADP + H+ + Phosphate + UDP-N-acetylmuramoyl-L-alanine in the cytosol. UDP-N-acetylmuramoyl-L-alanine synthetase (EC 6.3.2.8), encoded by HOBPFJ_03075 or HOBPFJ_04742. Rhea 23372, 23373; KEGG R03193; MetaNetX MNXR141024.
- ATP + D-Glutamate + UDP-N-acetylmuramoyl-L-alanine → ADP + H+ + Phosphate + UDP-N-acetylmuramoyl-L-alanyl-D-glutamate in the cytosol. UDP-N-acetylmuramoyl-L-alanyl-D-glutamate synthetase (EC 6.3.2.9), encoded by HOBPFJ_04739. Rhea 16429, 16430; KEGG R02783; MetaNetX MNXR105038.
- Meso-2,6-Diaminoheptanedioate + ATP + UDP-N-acetylmuramoyl-L-alanyl-D-glutamate → ADP + H+ + Phosphate + UDP-N-acetylmuramoyl-L-alanyl-D-gamma-glutamyl-meso-2,6-diaminopimelate in the cytosol. UDP-N-acetylmuramoyl-L-alanyl-D-glutamyl-meso-2,6-diaminopimelate synthetase (EC 6.3.2.13), encoded by HOBPFJ_04736. MetaNetX MNXR105013.
- D-Glucose 1-phosphate + H+ + UTP → Diphosphate + UDPglucose in the cytosol. UTP-glucose-1-phosphate uridylyltransferase (irreversible) (EC 2.7.7.64, 2.7.7.9), encoded by HOBPFJ_00947. Rhea 19889, 19890; KEGG R00289; MetaNetX MNXR143121.
- D-Fructose 6-phosphate + L-Glutamine → D-Glucosamine 6-phosphate + L-Glutamate in the cytosol. Glutamine-fructose-6-phosphate transaminase (EC 2.6.1.16), encoded by HOBPFJ_02668 or HOBPFJ_03796. MetaNetX MNXR100107.
- D-Glucosamine 1-phosphate ⇌ D-Glucosamine 6-phosphate in the cytosol. Phosphoglucosamine mutase (EC 5.4.2.10), encoded by HOBPFJ_02916 or HOBPFJ_03655. Rhea 23424, 23425; KEGG R02060; MetaNetX MNXR102526.
- D-Glutamate ⇌ L-Glutamate in the cytosol. Glutamate racemase (EC 5.1.1.3), encoded by HOBPFJ_04534. Rhea 12813, 12814; KEGG R00260; MetaNetX MNXR100288.
- H2O + 1D-myo-Inositol 1-phosphate → Myo-Inositol + Phosphate in the cytosol. Myo-inositol 1-phosphatase (EC 3.1.3.25), encoded by HOBPFJ_02743. Rhea 27670, 27671; KEGG R01185; MetaNetX MNXR101570.
- H2O + Undecaprenyl diphosphate → H+ + Phosphate + Undecaprenyl phosphate in the cytosol. Undecaprenyl-diphosphatase, encoded by HOBPFJ_00805. Rhea 17069, 17070; MetaNetX MNXR105042.
- GDP-D-mannose + H2O → GDP + H+ + D-Mannose in the cytosol. GDP-mannose mannosyl hydrolase, encoded by HOBPFJ_01468. Rhea 28102, 28103; MetaNetX MNXR100091.
- GDP-D-mannose + H2O → GMP + 2 H+ + D-Mannose 1-phosphate in the cytosol. GDP-mannose phyrophosphatase (EC 3.6.1.-, 3.6.1.21), encoded by HOBPFJ_01445. Rhea 27978, 27979; KEGG R00881; MetaNetX MNXR100092.
- GDP + H+ + D-Mannose 1-phosphate → GDP-D-mannose + Phosphate in the cytosol. Mannose-1-phosphate guanylyltransferase (GDP) (EC 2.7.7.22), encoded by HOBPFJ_00277 or HOBPFJ_01467 or HOBPFJ_03232 or HOBPFJ_04768. Rhea 12905, 12906; KEGG R00883; MetaNetX MNXR101376.

Genes: HOBPFJ_05057, HOBPFJ_05588, HOBPFJ_00546, HOBPFJ_00893, HOBPFJ_02376, HOBPFJ_04220, HOBPFJ_04865, HOBPFJ_02375, HOBPFJ_04743, HOBPFJ_01924, HOBPFJ_03082, HOBPFJ_03083, HOBPFJ_05166, HOBPFJ_03012, HOBPFJ_03756, HOBPFJ_01256, HOBPFJ_01361, HOBPFJ_02487, HOBPFJ_02488, HOBPFJ_03798, HOBPFJ_05394, HOBPFJ_00947, HOBPFJ_01468, HOBPFJ_01445, HOBPFJ_02668, HOBPFJ_03796, HOBPFJ_04534, HOBPFJ_00277, HOBPFJ_01467, HOBPFJ_03232, HOBPFJ_04768, HOBPFJ_02743, HOBPFJ_04738, HOBPFJ_02916, HOBPFJ_03655, HOBPFJ_04736, HOBPFJ_04692, HOBPFJ_04741, HOBPFJ_04739, HOBPFJ_03075, HOBPFJ_04742, HOBPFJ_00509, HOBPFJ_00805, HOBPFJ_04737